iDR741 (mbglab/DR_3C_analysis): Glycine, serine and threonine metabolism
Organism: an organism or community that the file does not name
21 reactions and 25 genes.
The model file names no subsystems; reactions are grouped by the subsystem or pathway that their identifiers have in BiGG, VMH, KEGG or MetaCyc, so a group may be only a fragment of its pathway.

reaction | equation | compartment | EC | gene rule | PMID
rxn00337_c0: ATP:L-aspartate 4-phosphotransferase | ATP + L-Aspartate <=> ADP + 4-Phospho-L-aspartate | cytosol | 2.7.2.4 | DR_RS07015 | -
rxn01643_c0: L-Aspartate-4-semialdehyde:NADP+ oxidoreductase (phosphorylating) | NADPH + H+ + 4-Phospho-L-aspartate => NADP + Phosphate + L-Aspartate4-semialdehyde | cytosol | 1.2.1.11 | DR_RS10285 | -
rxn01301_c0: L-Homoserine:NAD+ oxidoreductase | NAD + L-Homoserine <=> NADH + H+ + L-Aspartate4-semialdehyde | cytosol | 1.1.1.3 | DR_RS06590 | -
rxn01302_c0: L-Homoserine:NADP+ oxidoreductase | NADP + L-Homoserine <=> NADPH + H+ + L-Aspartate4-semialdehyde | cytosol | 1.1.1.3 | DR_RS06590 | -
rxn01833_c0: Aminoacetone:oxygen oxidoreductase(deaminating)(flavin-containing) | H2O + O2 + Aminoacetone => NH3 + H2O2 + 2-Oxopropanal | cytosol | 1.4.3.21, 1.4.3.4 | DR_RS15965 | -
rxn01300_c0: ATP:L-homoserine O-phosphotransferase | ATP + L-Homoserine => ADP + H+ + O-Phospho-L-homoserine | cytosol | 2.7.1.39 | DR_RS02035 and DR_RS12295 | -
rxn01069_c0: O-phospho-L-homoserine phosphate-lyase (adding water;L-threonine-forming) | H2O + O-Phospho-L-homoserine => Phosphate + L-Threonine | cytosol | 4.2.99.2, 4.2.3.1 | DR_RS15410 | -
rxn00737_c0: L-threonine ammonia-lyase (2-oxobutanoate-forming) | L-Threonine => NH3 + 2-Oxobutyrate | cytosol | 4.3.1.19 | DR_RS02930 | -
rxn01068_c0: L-Threonine:NAD+ oxidoreductase | NAD + L-Threonine <=> NADH + H+ + L-2-Amino-acetoacetate | cytosol | 1.1.1.103 | DR_RS08490 | -
rxn00541_c0: L-threonine acetaldehyde-lyase (glycine-forming) | L-Threonine <=> Glycine + Acetaldehyde | cytosol | 4.1.2.5 | DR_RS06765 | -
rxn00692_c0: 5,10-Methylenetetrahydrofolate:glycine hydroxymethyltransferase | H2O + Glycine + 5-10-Methylenetetrahydrofolate <=> L-Serine + Tetrahydrofolate | cytosol | 2.1.2.1 | DR_RS00200 | -
rxn00165_c0: L-serine ammonia-lyase | L-Serine => NH3 + Pyruvate | cytosol | 4.3.1.17, 4.3.1.19 | (DR_RS02555 and DR_RS01950) or DR_RS02930 | -
rxn00422_c0: L-Serine:pyruvate aminotransferase | Pyruvate + L-Serine <=> L-Alanine + Hydroxypyruvate | cytosol | 2.6.1.51 | DR_RS06940 | -
rxn01964_c0: L-serine hydro-lyase [adding 1-C-(indol-3-yl)glycerol 3-phosphate; L-tryptophan and glyceraldehyde-3-phosphate-forming] | L-Serine + Indoleglycerol phosphate => H2O + L-Tryptophan + Glyceraldehyde3-phosphate | cytosol | 4.2.1.20 | DR_RS04865 and DR_RS04870 | -
rxn06600_c0: S-aminomethyldihydrolipoylprotein:(6S)-tetrahydrofolate aminomethyltransferase (ammonia-forming) | Tetrahydrofolate + S-Aminomethyldihydrolipoylprotein => NH3 + 5-10-Methylenetetrahydrofolate + Dihydrolipolprotein | cytosol | 2.1.2.10 | DR_RS09260 | -
rxn06493_c0: dihydrolipoylprotein:NAD+ oxidoreductase | NAD + Dihydrolipolprotein <=> NADH + H+ + Lipoylprotein | cytosol | 1.8.1.4 | DR_RS12195 and DR_RS12995 | -
rxn06377_c0: glycine:lipoylprotein oxidoreductase (decarboxylating and acceptor-aminomethylating) | Glycine + H+ + Lipoylprotein => CO2 + S-Aminomethyldihydrolipoylprotein | cytosol | 1.4.4.2 | DR_RS09250 | -
rxn04142_c0: L-Allothreonine acetaldehyde-lyase | L-Allothreonine <=> Glycine + Acetaldehyde | cytosol | 4.1.2.48, 4.1.2.49, 4.1.2.5 | DR_RS06765 | -
rxn00274_c0: Acetyl-CoA:glycine C-acetyltransferase | Acetyl-CoA + Glycine => CoA + L-2-Amino-acetoacetate | cytosol | 2.3.1.29 | DR_RS12070 | -
rxn00420_c0: O-phospho-L-serine phosphohydrolase | H2O + phosphoserine => Phosphate + L-Serine | cytosol | 3.1.3.3 | DR_RS15585 | -
rxn01101_c0: 3-Phospho-D-glycerate:NAD+ 2-oxidoreductase | NAD + 3-Phosphoglycerate <=> NADH + H+ + 3-Phosphonooxypyruvate | cytosol | 1.1.1.95 | DR_RS08685 and DR_RS11745 and DR_RS06650 | -